# Biosynthesis of nucleotide sugars - Staphylococcus aureus subsp. aureus N315 (MRSA/VSSA)
KEGG pathway sau01250
Organism: Staphylococcus aureus subsp. aureus N315 (MRSA/VSSA) (Prokaryotes > Bacteria > Bacilli > Staphylococcus)
Projected from a reference pathway through KEGG orthologs, so not all of it need apply to this organism.
Class: Pathway map

UDP-MurNAc biosynthesis, Fru-6P => UDP-MurNAc (module M00995, complete in this genome)
(1) D-Fructose 6-phosphate => D-Glucosamine 6-phosphate. L-Glutamine + D-Fructose 6-phosphate <=> L-Glutamate + D-Glucosamine 6-phosphate (R00768, EC 2.6.1.16). Catalysed by glutamine---fructose-6-phosphate transaminase (isomerizing): glmS (SA1959).
(2) D-Glucosamine 6-phosphate => alpha-D-Glucosamine 1-phosphate. alpha-D-Glucosamine 1-phosphate <=> D-Glucosamine 6-phosphate (R02060, EC 5.4.2.10). Catalysed by phosphoglucosamine mutase: glmM(femD) (SA1965).
(3) alpha-D-Glucosamine 1-phosphate => N-Acetyl-alpha-D-glucosamine 1-phosphate. Acetyl-CoA + alpha-D-Glucosamine 1-phosphate <=> CoA + N-Acetyl-alpha-D-glucosamine 1-phosphate (R05332, EC 2.3.1.157). Catalysed by bifunctional UDP-N-acetylglucosamine pyrophosphorylase / glucosamine-1-phosphate N-acetyltransferase: gcaD (SA0457).
(4) N-Acetyl-alpha-D-glucosamine 1-phosphate => UDP-N-acetyl-alpha-D-glucosamine. UTP + N-Acetyl-alpha-D-glucosamine 1-phosphate <=> Diphosphate + UDP-N-acetyl-alpha-D-glucosamine (R00416, EC 2.7.7.23). Catalysed by bifunctional UDP-N-acetylglucosamine pyrophosphorylase / glucosamine-1-phosphate N-acetyltransferase: gcaD.
(5) UDP-N-acetyl-alpha-D-glucosamine => UDP-N-acetyl-3-(1-carboxyvinyl)-D-glucosamine. Phosphoenolpyruvate + UDP-N-acetyl-alpha-D-glucosamine <=> UDP-N-acetyl-3-(1-carboxyvinyl)-D-glucosamine + Orthophosphate (R00660, EC 2.5.1.7). Catalysed by UDP-N-acetylglucosamine 1-carboxyvinyltransferase: murA (SA1902), murZ (SA1926).
(6) UDP-N-acetyl-3-(1-carboxyvinyl)-D-glucosamine => UDP-N-acetylmuramate. UDP-N-acetylmuramate + NAD+ <=> UDP-N-acetyl-3-(1-carboxyvinyl)-D-glucosamine + NADH + H+ (R03191, EC 1.3.1.98). Catalysed by UDP-N-acetylmuramate dehydrogenase: ORFID:SA0693 (SA0693). Alternatively: UDP-N-acetylmuramate + NADP+ <=> UDP-N-acetyl-3-(1-carboxyvinyl)-D-glucosamine + NADPH + H+ (R03192, EC 1.3.1.98). Catalysed by UDP-N-acetylmuramate dehydrogenase: ORFID:SA0693.

UDP-L-FucNAc biosynthesis, UDP-GlcNAc => UDP-L-FucNAc (module M00923, complete in this genome)
(1) UDP-N-acetyl-alpha-D-glucosamine => UDP-2-acetamido-2,6-dideoxy-beta-L-arabino-hexos-4-ulose. UDP-N-acetyl-alpha-D-glucosamine <=> UDP-2-acetamido-2,6-dideoxy-beta-L-arabino-hexos-4-ulose + H2O (R09697, EC 4.2.1.115). Catalysed by UDP-N-acetylglucosamine 4,6-dehydratase: capE (SA0148).
(2) UDP-2-acetamido-2,6-dideoxy-beta-L-arabino-hexos-4-ulose <=> UDP-2-acetamido-2,6-dideoxy-beta-L-lyxo-4-hexulose (R12553, EC 1.1.1.367). Catalysed by UDP-2-acetamido-2,6-beta-L-arabino-hexul-4-ose reductase: capF (SA0149).
(3) UDP-2-acetamido-2,6-dideoxy-beta-L-lyxo-4-hexulose => UDP-2-acetamido-2,6-dideoxy-beta-L-talose. UDP-2-acetamido-2,6-dideoxy-beta-L-lyxo-4-hexulose + NADPH + H+ <=> UDP-2-acetamido-2,6-dideoxy-beta-L-talose + NADP+ (R12552, EC 1.1.1.367). Catalysed by UDP-2-acetamido-2,6-beta-L-arabino-hexul-4-ose reductase: capF.
(4) UDP-2-acetamido-2,6-dideoxy-beta-L-talose <=> UDP-N-acetyl-beta-L-fucosamine (R10676, EC 5.1.3.28). Catalysed by UDP-N-acetyl-L-fucosamine synthase: capG (SA0150).

UDP-Glc biosynthesis, Glc => UDP-Glc (module M00549, complete in this genome)
(1) alpha-D-Glucose => alpha-D-Glucose 6-phosphate. ATP + alpha-D-Glucose <=> ADP + alpha-D-Glucose 6-phosphate (R01786, EC 2.7.1.2). Catalysed by glucokinase: glcK (SA1377).
(2) alpha-D-Glucose 6-phosphate => D-Glucose 1-phosphate. D-Glucose 1-phosphate <=> alpha-D-Glucose 6-phosphate (R00959, EC 5.4.2.2). Catalysed by phosphoglucomutase: ORFID:SA2279 (SA2279).
(3) D-Glucose 1-phosphate => UDP-glucose. UTP + D-Glucose 1-phosphate <=> Diphosphate + UDP-glucose (R00289, EC 2.7.7.9). Catalysed by UTP--glucose-1-phosphate uridylyltransferase: gtaB (SA2288).

UDP-ManNAcA biosynthesis, UDP-GlcNAc => UDP-ManNAcA (module M01014, complete in this genome)
(1) UDP-N-acetyl-alpha-D-glucosamine <=> UDP-N-acetyl-D-mannosamine (R00420, EC 5.1.3.14). Catalysed by UDP-N-acetylglucosamine 2-epimerase (non-hydrolysing): capP (SA0159), mnaA (SA1913).
(2) UDP-N-acetyl-D-mannosamine => UDP-N-acetyl-D-mannosaminouronate. UDP-N-acetyl-D-mannosamine + 2 NAD+ + H2O <=> UDP-N-acetyl-D-mannosaminouronate + 2 NADH + 2 H+ (R03317, EC 1.1.1.336). Catalysed by UDP-N-acetyl-D-mannosaminuronic acid dehydrogenase: capO (SA0158).

Further reactions
UDP-N-acetyl-alpha-D-glucosamine => UDP-2-acetamido-4-dehydro-2,6-dideoxyglucose. UDP-N-acetyl-alpha-D-glucosamine <=> UDP-2-acetamido-4-dehydro-2,6-dideoxyglucose + H2O (R10266, EC 4.2.1.135). Catalysed by UDP-N-acetylglucosamine 4,6-dehydratase: capD (SA0147).
D-Fructose 6-phosphate <=> D-Mannose 6-phosphate. D-Mannose 6-phosphate <=> D-Fructose 6-phosphate (R00772, EC 5.3.1.8). Catalysed by mannose-6-phosphate isomerase: ORFID:SA1945 (SA1945), pmi (SA2435).
UDP-glucose <=> UDP-alpha-D-galactose (R00291, EC 5.1.3.2). Catalysed by UDP-glucose 4-epimerase: ORFID:SA0123 (SA0123).
alpha-D-Glucose 6-phosphate <=> D-Fructose 6-phosphate (R13199, EC 5.3.1.9). Catalysed by glucose-6-phosphate isomerase: pgi (SA0823).
D-Fructose => D-Fructose 6-phosphate. ATP + D-Fructose <=> ADP + D-Fructose 6-phosphate (R00760, EC 2.7.1.4). Catalysed by fructokinase: ORFID:SA1845 (SA1845).

Modules complete in this genome
UDP-Glc biosynthesis, Glc => UDP-Glc (M00549)
UDP-L-FucNAc biosynthesis, UDP-GlcNAc => UDP-L-FucNAc (M00923)
UDP-GlcNAc biosynthesis, prokaryotes, Fru-6P => UDP-GlcNAc (M00909)
UDP-MurNAc biosynthesis, Fru-6P => UDP-MurNAc (M00995)
UDP-ManNAcA biosynthesis, UDP-GlcNAc => UDP-ManNAcA (M01014)
